AGORA2 Streptococcus mutans 66 2A: Transport, extracellular
Organism: Streptococcus mutans 66 2A
140 reactions and 102 genes.

1. 4-aminobenzoic acid transport via proton symport (4ABZt2)
   4-Aminobenzoate [extracellular space] + H+ [extracellular space] → 4-Aminobenzoate [cytosol] + H+ [cytosol]

2. Acetaldehyde Reversible Transport (ACALDt)
   Acetaldehyde [extracellular space] ⇌ Acetaldehyde [cytosol]

3. N-acetylglucosamine transport via proton symport irreversible (ACGAMt2)
   N-acetyl-D-glucosamine [extracellular space] + H+ [extracellular space] → N-acetyl-D-glucosamine [cytosol] + H+ [cytosol]

4. N-Acetyl-D-glucosamine transport via PEP:Pyr PTS (ACGApts), EC 2.7.1.69
   N-acetyl-D-glucosamine [extracellular space] + Phosphoenolpyruvate [cytosol] → N-acetyl-D-glucosamine 6-phosphate(2-) [cytosol] + Pyruvate [cytosol]
   Genes: unknown genes and SMU94_RS04140

5. R acetoin diffusion (ACTNdiff)
   (R)-Acetoin [extracellular space] ⇌ (R)-Acetoin [cytosol]

6. acetate transporter (ACtr)
   Acetate [extracellular space] ⇌ Acetate [cytosol]

7. adenine transport in via proton symport (ADEt2)
   Adenine [extracellular space] + H+ [extracellular space] → Adenine [cytosol] + H+ [cytosol]

8. Adenosylcobalamin transport via ABC system (ADOCBLabc)
   Adenosylcobalamin [extracellular space] + ATP [cytosol] + H2O [cytosol] → Adenosylcobalamin [cytosol] + ADP [cytosol] + H+ [cytosol] + phosphate [cytosol]
   Genes: 857111.3.1079_58.peg

9. L-alanyl-L-aspartate transport via ABC system (ALAASPabc)
   L-alanyl-L-aspartate [extracellular space] + ATP [cytosol] + H2O [cytosol] → ADP [cytosol] + L-alanyl-L-aspartate [cytosol] + H+ [cytosol] + phosphate [cytosol]
   Genes: SMU94_RS04440 or SMU94_RS04430 or SMU94_RS04435 or SMU94_RS04420

10. L-alanyl-L-glutamine transport via ABC system (ALAGLNabc)
   L-alanyl-L-glutamine [extracellular space] + ATP [cytosol] + H2O [cytosol] → ADP [cytosol] + L-alanyl-L-glutamine [cytosol] + H+ [cytosol] + phosphate [cytosol]
   Genes: SMU94_RS04440 or SMU94_RS04430 or SMU94_RS04435 or SMU94_RS04420

11. L-alanyl-L-glutamate transport via ABC system (ALAGLUabc)
   L-alanyl-L-glutamate [extracellular space] + ATP [cytosol] + H2O [cytosol] → ADP [cytosol] + L-alanyl-L-glutamate [cytosol] + H+ [cytosol] + phosphate [cytosol]
   Genes: SMU94_RS04440 or SMU94_RS04430 or SMU94_RS04435 or SMU94_RS04420

12. L-alanylglycine transport via ABC system (ALAGLYabc)
   L-alanylglycine [extracellular space] + ATP [cytosol] + H2O [cytosol] → ADP [cytosol] + L-alanylglycine [cytosol] + H+ [cytosol] + phosphate [cytosol]
   Genes: SMU94_RS04440 or SMU94_RS04430 or SMU94_RS04435 or SMU94_RS04420

13. L-alanyl-L-histidine transport via ABC system (ALAHISabc)
   L-alanyl-L-histidine [extracellular space] + ATP [cytosol] + H2O [cytosol] → ADP [cytosol] + L-alanyl-L-histidine [cytosol] + H+ [cytosol] + phosphate [cytosol]
   Genes: SMU94_RS04440 or SMU94_RS04430 or SMU94_RS04435 or SMU94_RS04420

14. L-alanyl-L-leucine transport via ABC system (ALALEUabc)
   L-alanyl-L-leucine [extracellular space] + ATP [cytosol] + H2O [cytosol] → ADP [cytosol] + L-alanyl-L-leucine [cytosol] + H+ [cytosol] + phosphate [cytosol]
   Genes: SMU94_RS04440 or SMU94_RS04430 or SMU94_RS04435 or SMU94_RS04420

15. L-alanyl-L-threonine transport via ABC system (ALATHRabc)
   L-alanyl-L-threonine [extracellular space] + ATP [cytosol] + H2O [cytosol] → ADP [cytosol] + L-alanyl-L-threonine [cytosol] + H+ [cytosol] + phosphate [cytosol]
   Genes: SMU94_RS04440 or SMU94_RS04430 or SMU94_RS04435 or SMU94_RS04420

16. L-Alanine Reversible Transport via Proton Symport (ALAt2r)
   L-alanine [extracellular space] + H+ [extracellular space] ⇌ L-alanine [cytosol] + H+ [cytosol]

17. arbutin transport via PEP:Pyr PTS (ARBTpts)
   Arbutin [extracellular space] + Phosphoenolpyruvate [cytosol] → Arbutin 6-phosphate [cytosol] + Pyruvate [cytosol]
   Genes: SMU94_RS04140 and SMU94_RS08960 and SMU94_RS08960 and unknown gene and SMU94_RS08960

18. L-arabinose transport via ABC system (ARBabc), EC 3.6.3.17
   L-arabinose [extracellular space] + ATP [cytosol] + H2O [cytosol] → ADP [cytosol] + L-arabinose [cytosol] + H+ [cytosol] + phosphate [cytosol]
   Genes: SMU94_RS07435

19. L-arginine transport via ABC system (ARGabc), EC 3.6.3.21
   L-arginine [extracellular space] + ATP [cytosol] + H2O [cytosol] → ADP [cytosol] + L-arginine [cytosol] + H+ [cytosol] + phosphate [cytosol]
   Genes: 857111.3.1009_30.peg

20. arsenobetaine transport in via ABC system (ARSENBabc)
   Arsenobetaine [extracellular space] + ATP [cytosol] + H2O [cytosol] → ADP [cytosol] + Arsenobetaine [cytosol] + H+ [cytosol] + phosphate [cytosol]
   Genes: SMU94_RS07290 and SMU94_RS07285 and SMU94_RS07290

21. L-aspartate reversible transport via proton symport (ASPt2r)
   L-aspartate [extracellular space] + H+ [extracellular space] ⇌ L-aspartate [cytosol] + H+ [cytosol]

22. Benzamide transport via proton symport (BZAMt2r)
   Benzamide [extracellular space] + H+ [extracellular space] ⇌ Benzamide [cytosol] + H+ [cytosol]

23. beta-glucuronidase reaction product export Benzoate (BZte)
   benzoate [cytosol] → benzoate [extracellular space]

24. Calcium transport via proton antiport, irreversible (CAt4i)
   calcium(2+) [extracellular space] + H+ [cytosol] → calcium(2+) [cytosol] + H+ [extracellular space]

25. cadmium transport out via ABC system (CD2abc1), EC 3.6.3.3, 3.6.3.46
   ATP [cytosol] + Cadmium [cytosol] + H2O [cytosol] → ADP [cytosol] + Cadmium [extracellular space] + H+ [cytosol] + phosphate [cytosol]
   Genes: SMU94_RS07085

26. cellobiose transport via PEPPyr PTS (CELBpts)
   cellobiose [extracellular space] + Phosphoenolpyruvate [cytosol] → 6-Phospho-beta-D-glucosyl-(1,4)-D-glucose [cytosol] + Pyruvate [cytosol]
   Genes: (SMU94_RS03665 and SMU94_RS03675) or SMU94_RS03655

27. L-cysteinylglycine transport via ABC system (CGLYabc)
   ATP [cytosol] + L-cysteinylglycine [extracellular space] + H2O [cytosol] → ADP [cytosol] + L-cysteinylglycine [cytosol] + H+ [cytosol] + phosphate [cytosol]
   Genes: SMU94_RS04440 or SMU94_RS04430 or SMU94_RS04435 or SMU94_RS04420

28. choline transport via ABC system (CHLabc)
   ATP [cytosol] + Choline [extracellular space] + H2O [cytosol] → ADP [cytosol] + Choline [cytosol] + H+ [cytosol] + phosphate [cytosol]
   Genes: SMU94_RS08670 and SMU94_RS08665 and SMU94_RS08675 and SMU94_RS08660

29. Choline ABC transport (CHOLabc)
   ATP [cytosol] + Choline sulfate [extracellular space] + H2O [cytosol] → ADP [cytosol] + Choline sulfate [cytosol] + H+ [cytosol] + phosphate [cytosol]
   Genes: SMU94_RS08660 and SMU94_RS08675 and SMU94_RS08665 and SMU94_RS08670

30. citrate transport in via proton symport (CITt2)
   Citrate [extracellular space] + H+ [extracellular space] → Citrate [cytosol] + H+ [cytosol]
   Genes: I6L88_RS04290 [WP_002263232.1]

31. CO2 Transporter via Diffusion (CO2t)
   CO2 [extracellular space] ⇌ CO2 [cytosol]

32. cobalt transport in/out via permease (no H+) (COBALTt5)
   Co2+ [cytosol] ⇌ Co2+ [extracellular space]
   Genes: SMU94_RS00535

33. L-carnitine transport via ABC system (CRNabc)
   ATP [cytosol] + L-Carnitine [extracellular space] + H2O [cytosol] → ADP [cytosol] + L-Carnitine [cytosol] + H+ [cytosol] + phosphate [cytosol]
   Genes: SMU94_RS08665 and SMU94_RS08670 and SMU94_RS08675 and SMU94_RS08660

34. Crotono-betaine ABC transport (CTBTabc)
   ATP [cytosol] + crotonobetaine [extracellular space] + H2O [cytosol] → ADP [cytosol] + crotonobetaine [cytosol] + H+ [cytosol] + phosphate [cytosol]
   Genes: SMU94_RS07290 and SMU94_RS07285 and SMU94_RS07290

35. L-cysteine transport via ABC system (CYSabc), EC 3.6.3.21
   ATP [cytosol] + L-cysteine [extracellular space] + H2O [cytosol] → ADP [cytosol] + L-cysteine [cytosol] + H+ [cytosol] + phosphate [cytosol]
   Genes: 857111.3.1624_19.peg or 857111.3.731_20.peg or 857111.3.732_19.peg

36. diacetyl transport out via proton antiport (DACTt3)
   Diacetyl [cytosol] + H+ [extracellular space] → Diacetyl [extracellular space] + H+ [cytosol]

37. Gemcitabine (2,2-difluorodeoxycytidine) Purine nucleoside ABC transporter (DFDCYTDabc)
   ATP [cytosol] + Gemcitabine [extracellular space] + H2O [cytosol] → ADP [cytosol] + Gemcitabine [cytosol] + H+ [cytosol] + phosphate [cytosol]
   Genes: 857111.3.616_22.peg or 857111.3.618_24.peg or 857111.3.619_25.peg

38. 2,2-Difluorodeoxyuridine export (DFDURIte)
   2,2-Difluorodeoxyuridine [cytosol] → 2,2-Difluorodeoxyuridine [extracellular space]
   Genes: 857111.3.616_22.peg or 857111.3.618_24.peg or 857111.3.619_25.peg

39. ethanol reversible transport via proton symport (ETOHt2r)
   Ethanol [extracellular space] + H+ [extracellular space] ⇌ Ethanol [cytosol] + H+ [cytosol]

40. iron (II) transport via ABC system (FE2abc)
   ATP [cytosol] + Fe2+ [extracellular space] + H2O [cytosol] → ADP [cytosol] + Fe2+ [cytosol] + H+ [cytosol] + phosphate [cytosol]
   Genes: SMU94_RS00880

41. iron (III) transport via ABC system (FE3abc), EC 3.6.3.30
   ATP [cytosol] + Fe3+ [extracellular space] + H2O [cytosol] → ADP [cytosol] + Fe3+ [cytosol] + H+ [cytosol] + phosphate [cytosol]

42. Ferrichrome transport via ABC module (FECRMabc)
   ATP [cytosol] + Ferrichrome [extracellular space] + H2O [cytosol] → ADP [cytosol] + Ferrichrome [cytosol] + H+ [cytosol] + phosphate [cytosol]
   Genes: SMU94_RS08885 and unknown genes

43. iron (III) dicitrate transport via ABC system (FEDCabc)
   ATP [cytosol] + 2 Citrate [extracellular space] + Fe3+ [extracellular space] + H2O [cytosol] → ADP [cytosol] + 2 Citrate [cytosol] + Fe3+ [cytosol] + H+ [cytosol] + phosphate [cytosol]
   Genes: SMU94_RS08890

44. formate transport via diffusion (FORt)
   Formate [extracellular space] ⇌ Formate [cytosol]

45. D-fructose transport via PEP:Pyr PTS (FRUpts)
   D-Fructose [extracellular space] + Phosphoenolpyruvate [cytosol] → D-Fructose 1-phosphate [cytosol] + Pyruvate [cytosol]
   Genes: SMU94_RS04140 and unknown gene and SMU94_RS01110 and SMU94_RS01110 and SMU94_RS01110

46. Transport of D-Fructose via Uniport (FRUt1r)
   D-Fructose [extracellular space] ⇌ D-Fructose [cytosol]

47. Galactitol transport via PEP:Pyr PTS (GALTpts)
   galactitol [extracellular space] + Phosphoenolpyruvate [cytosol] → Galactitol 1-phosphate [cytosol] + Pyruvate [cytosol]
   Genes: unknown genes and SMU94_RS04140 and unknown gene

48. D-galactose transport via ABC system (GALabc), EC 3.6.3.17
   ATP [cytosol] + D-Galactose [extracellular space] + H2O [cytosol] → ADP [cytosol] + D-Galactose [cytosol] + H+ [cytosol] + phosphate [cytosol]

49. D-glucosamine transport via PEP:Pyr PTS (GAMpts)
   D-Glucosamine [extracellular space] + Phosphoenolpyruvate [cytosol] → D-Glucosamine 6-phosphate [cytosol] + Pyruvate [cytosol]
   Genes: SMU94_RS04140 and unknown gene

50. gbbtn[c] ABC transport (GBBTNabc)
   ATP [cytosol] + gamma-butyrobetaine [extracellular space] + H2O [cytosol] → ADP [cytosol] + gamma-butyrobetaine [cytosol] + H+ [cytosol] + phosphate [cytosol]
   Genes: SMU94_RS07290 and SMU94_RS07290 and SMU94_RS07285

51. D-glucose transport via ABC system (GLCabc), EC 3.6.3.17
   ATP [cytosol] + D-glucose [extracellular space] + H2O [cytosol] → ADP [cytosol] + D-glucose [cytosol] + H+ [cytosol] + phosphate [cytosol]
   Genes: SMU94_RS07435

52. D-glucose transport via PEP:Pyr PTS (GLCpts)
   D-glucose [extracellular space] + Phosphoenolpyruvate [cytosol] → D-Glucose 6-phosphate [cytosol] + Pyruvate [cytosol]
   Genes: unknown genes and SMU94_RS04140) or (SMU94_RS06110 and SMU94_RS06110)

53. L-glutamine transport via ABC system (GLNabc), EC 3.6.3.21
   ATP [cytosol] + L-glutamine [extracellular space] + H2O [cytosol] → ADP [cytosol] + L-glutamine [cytosol] + H+ [cytosol] + phosphate [cytosol]
   Genes: 857111.3.19_25.peg or 857111.3.20_25.peg

54. L-glutamate transport via proton symport, reversible (GLUt2r)
   L-glutamate [extracellular space] + H+ [extracellular space] ⇌ L-glutamate [cytosol] + H+ [cytosol]

55. Glycyl-L-asparagine transport via ABC system (GLYASNabc)
   ATP [cytosol] + Glycyl-L-asparagine [extracellular space] + H2O [cytosol] → ADP [cytosol] + Glycyl-L-asparagine [cytosol] + H+ [cytosol] + phosphate [cytosol]
   Genes: SMU94_RS04440 or SMU94_RS04430 or SMU94_RS04435 or SMU94_RS04420

56. Glycyl-L-aspartate transport via ABC system (GLYASPabc)
   ATP [cytosol] + Glycyl-L-aspartate [extracellular space] + H2O [cytosol] → ADP [cytosol] + Glycyl-L-aspartate [cytosol] + H+ [cytosol] + phosphate [cytosol]
   Genes: SMU94_RS04440 or SMU94_RS04430 or SMU94_RS04435 or SMU94_RS04420

57. Glycine betaine transport via ABC system (GLYBabc)
   ATP [cytosol] + glycine betaine [extracellular space] + H2O [cytosol] → ADP [cytosol] + glycine betaine [cytosol] + H+ [cytosol] + phosphate [cytosol]
   Genes: (SMU94_RS07285 and SMU94_RS07290 and SMU94_RS07290) or (SMU94_RS03985 or SMU94_RS07120) or SMU94_RS07125 or SMU94_RS07285

58. Gly-Cys ABC transporter (GLYCYSabc)
   ATP [cytosol] + Gly-Cys [extracellular space] + H2O [cytosol] → ADP [cytosol] + Gly-Cys [cytosol] + H+ [cytosol] + phosphate [cytosol]
   Genes: SMU94_RS04440 or SMU94_RS04430 or SMU94_RS04435 or SMU94_RS04420

59. Glycyl-L-glutamine transport via ABC system (GLYGLNabc)
   ATP [cytosol] + Glycyl-L-glutamine [extracellular space] + H2O [cytosol] → ADP [cytosol] + Glycyl-L-glutamine [cytosol] + H+ [cytosol] + phosphate [cytosol]
   Genes: SMU94_RS04440 or SMU94_RS04430 or SMU94_RS04435 or SMU94_RS04420

60. Glycyl-L-glutamate transport via ABC system (GLYGLUabc)
   ATP [cytosol] + Glycyl-L-glutamate [extracellular space] + H2O [cytosol] → ADP [cytosol] + Glycyl-L-glutamate [cytosol] + H+ [cytosol] + phosphate [cytosol]
   Genes: SMU94_RS04440 or SMU94_RS04430 or SMU94_RS04435 or SMU94_RS04420

61. Transport of Glycylleucine by the Apical Pept1 Amino Acid Transporters (GLYLEUPEPT1tc)
   Glycylleucine [extracellular space] + H+ [extracellular space] → Glycylleucine [cytosol] + H+ [cytosol]
   Genes: SMU94_RS04440 or SMU94_RS04430 or SMU94_RS04435 or SMU94_RS04420

62. Glycyl-L-methionine transport via ABC system (GLYMETabc)
   ATP [cytosol] + Glycyl-L-methionine [extracellular space] + H2O [cytosol] → ADP [cytosol] + Glycyl-L-methionine [cytosol] + H+ [cytosol] + phosphate [cytosol]
   Genes: SMU94_RS04440 or SMU94_RS04430 or SMU94_RS04435 or SMU94_RS04420

63. Glycyl-L-phenylalanine transport via ABC system (GLYPHEabc)
   ATP [cytosol] + Glycylphenylalanine [extracellular space] + H2O [cytosol] → ADP [cytosol] + Glycylphenylalanine [cytosol] + H+ [cytosol] + phosphate [cytosol]
   Genes: SMU94_RS04440 or SMU94_RS04430 or SMU94_RS04435 or SMU94_RS04420

64. Glycyl-L-proline transport via ABC system (GLYPROabc)
   ATP [cytosol] + Glycylproline [extracellular space] + H2O [cytosol] → ADP [cytosol] + Glycylproline [cytosol] + H+ [cytosol] + phosphate [cytosol]
   Genes: SMU94_RS04440 or SMU94_RS04430 or SMU94_RS04435 or SMU94_RS04420

65. Glycyl-L-tyrosine transport via ABC system (GLYTYRabc)
   ATP [cytosol] + Glycyl-L-tyrosine [extracellular space] + H2O [cytosol] → ADP [cytosol] + Glycyl-L-tyrosine [cytosol] + H+ [cytosol] + phosphate [cytosol]
   Genes: SMU94_RS04440 or SMU94_RS04430 or SMU94_RS04435 or SMU94_RS04420

66. guanine transport in via proton symport (GUAt2)
   Guanine [extracellular space] + H+ [extracellular space] → Guanine [cytosol] + H+ [cytosol]

67. H2O Transport via Diffusion (H2Ot)
   H2O [extracellular space] ⇌ H2O [cytosol]

68. Heme transport via ABC system (HEMEti), EC 3.6.3.41
   ATP [cytosol] + H2O [cytosol] + Protoheme [extracellular space] → ADP [cytosol] + H+ [cytosol] + Protoheme [cytosol] + phosphate [cytosol]

69. Mercury (Hg+2) ABC transporter (HG2abc)
   ATP [cytosol] + H2O [cytosol] + Hg2+ [cytosol] → ADP [cytosol] + H+ [cytosol] + Hg2+ [extracellular space] + phosphate [cytosol]
   Genes: SMU94_RS07085

70. Transport of L-Histidine by Y+ Transporter (HISCAT1)
   L-histidine [cytosol] ⇌ L-histidine [extracellular space]
   Genes: 857111.3.266_16.peg

71. Hydroxymethylpyrimidine transport via ABC (HMPyrABC)
   4-Amino-5-hydroxymethyl-2-methylpyrimidine [extracellular space] + ATP [cytosol] + H2O [cytosol] → 4-Amino-5-hydroxymethyl-2-methylpyrimidine [cytosol] + ADP [cytosol] + H+ [cytosol] + phosphate [cytosol]
   Genes: 857111.3.231.peg

72. L-isoleucine transport via ABC system (ILEabc)
   ATP [cytosol] + H2O [cytosol] + L-isoleucine [extracellular space] → ADP [cytosol] + H+ [cytosol] + L-isoleucine [cytosol] + phosphate [cytosol]
   Genes: 857111.3.829_24.peg or 857111.3.830_25.peg or 857111.3.831_26.peg or 857111.3.832_23.peg or 857111.3.833_22.peg

73. Inulin import through ABC transport system (INULINabc)
   ATP [cytosol] + H2O [cytosol] + Chicory inulin [extracellular space] → ADP [cytosol] + H+ [cytosol] + Chicory inulin [cytosol] + phosphate [cytosol]

74. Lactose transport via PEP:Pyr PTS (LACpts), EC 2.8.3.1
   Lactose [extracellular space] + Phosphoenolpyruvate [cytosol] → Lactose 6-phosphate [cytosol] + Pyruvate [cytosol]
   Genes: SMU94_RS07785 or SMU94_RS07780 or SMU94_RS07785

75. L-leucine transport via ABC system (LEUabc)
   ATP [cytosol] + H2O [cytosol] + L-leucine [extracellular space] → ADP [cytosol] + H+ [cytosol] + L-leucine [cytosol] + phosphate [cytosol]
   Genes: 857111.3.829_24.peg or 857111.3.830_25.peg or 857111.3.831_26.peg or 857111.3.832_23.peg or 857111.3.833_22.peg

76. L-leucine reversible transport via proton symport (LEUt2r)
   H+ [extracellular space] + L-leucine [extracellular space] ⇌ H+ [cytosol] + L-leucine [cytosol]

77. L-lysine reversible transport via proton symport (LYSt2r)
   H+ [extracellular space] + L-lysine [extracellular space] ⇌ H+ [cytosol] + L-lysine [cytosol]
   Genes: 857111.3.1010_28.peg

78. L-Lactate Reversible Transport via Proton Symport (L_LACt2r)
   H+ [extracellular space] + L-lactate [extracellular space] ⇌ H+ [cytosol] + L-lactate [cytosol]

79. maltohexaose transport via ABC system (MALTHXabc)
   ATP [cytosol] + H2O [cytosol] + Maltohexaose [extracellular space] → ADP [cytosol] + H+ [cytosol] + Maltohexaose [cytosol] + phosphate [cytosol]
   Genes: SMU94_RS07445 or SMU94_RS07440 or SMU94_RS07450

80. Maltotriose transport via ABC system (MALTTRabc), EC 3.6.3
   ATP [cytosol] + H2O [cytosol] + maltotriose [extracellular space] → ADP [cytosol] + H+ [cytosol] + maltotriose [cytosol] + phosphate [cytosol]
   Genes: SMU94_RS07450 and SMU94_RS07440 and unknown gene and SMU94_RS07445

81. maltose transport via ABC system (MALTabc), EC 3.6.3.19
   ATP [cytosol] + H2O [cytosol] + Maltose [extracellular space] → ADP [cytosol] + H+ [cytosol] + Maltose [cytosol] + phosphate [cytosol]
   Genes: SMU94_RS07435 or (SMU94_RS07445 and SMU94_RS07440 and SMU94_RS07450)

82. maltose transport via PEP:Pyr PTS (MALTpts)
   Maltose [extracellular space] + Phosphoenolpyruvate [cytosol] → Maltose 6-phosphate [cytosol] + Pyruvate [cytosol]
   Genes: unknown gene and SMU94_RS06110 and SMU94_RS04140 and SMU94_RS06110

83. mannose transport via ABC transporter (MANabc)
   ATP [cytosol] + H2O [cytosol] + D-Mannose [extracellular space] → ADP [cytosol] + H+ [cytosol] + D-Mannose [cytosol] + phosphate [cytosol]

84. D-mannose transport via PEP:Pyr PTS (MANpts)
   D-Mannose [extracellular space] + Phosphoenolpyruvate [cytosol] → D-Mannose 6-phosphate [cytosol] + Pyruvate [cytosol]
   Genes: SMU94_RS01565 or (unknown gene and SMU94_RS01575 and SMU94_RS04140 and SMU94_RS01570 and SMU94_RS01575)

85. melibiose transport via ABC system (import) (MELIBabc)
   ATP [cytosol] + H2O [cytosol] + Melibiose [extracellular space] → ADP [cytosol] + H+ [cytosol] + Melibiose [cytosol] + phosphate [cytosol]

86. L-methionyl-L-alanine transport via ABC system (METALAabc)
   ATP [cytosol] + H2O [cytosol] + L-methionyl-L-alanine [extracellular space] → ADP [cytosol] + H+ [cytosol] + L-methionyl-L-alanine [cytosol] + phosphate [cytosol]
   Genes: SMU94_RS04440 or SMU94_RS04430 or SMU94_RS04435 or SMU94_RS04420

87. D-methionine transport via ABC system (METDabc)
   ATP [cytosol] + H2O [cytosol] + D-Methionine [extracellular space] → ADP [cytosol] + H+ [cytosol] + D-Methionine [cytosol] + phosphate [cytosol]
   Genes: unknown gene and SMU94_RS01385 and SMU94_RS01400

88. L-methionine S-oxide transport via ABC system (METSOX1abc)
   ATP [cytosol] + H2O [cytosol] + L-Methionine Sulfoxide [extracellular space] → ADP [cytosol] + H+ [cytosol] + L-Methionine Sulfoxide [cytosol] + phosphate [cytosol]
   Genes: SMU94_RS01400 and SMU94_RS01385 and unknown gene

89. L-methionine R-oxide transport via ABC system (METSOX2abc)
   ATP [cytosol] + H2O [cytosol] + L-methionine-R-sulfoxide [extracellular space] → ADP [cytosol] + H+ [cytosol] + L-methionine-R-sulfoxide [cytosol] + phosphate [cytosol]
   Genes: SMU94_RS01400 and unknown gene and SMU94_RS01385

90. L-methionine transport via ABC system (METabc)
   ATP [cytosol] + H2O [cytosol] + L-methionine [extracellular space] → ADP [cytosol] + H+ [cytosol] + L-methionine [cytosol] + phosphate [cytosol]
   Genes: 857111.3.1615_28.peg or 857111.3.1616_27.peg or 857111.3.1617_26.peg or 857111.3.1621_23.peg or 857111.3.1623_25.peg

91. mannitol transport via PEP:Pyr PTS (MNLpts)
   D-Mannitol [extracellular space] + Phosphoenolpyruvate [cytosol] → D-Mannitol 1-phosphate [cytosol] + Pyruvate [cytosol]
   Genes: unknown gene and SMU94_RS06525 and SMU94_RS06535 and SMU94_RS06535 and SMU94_RS04140

92. manganese transport via ABC system (MNabc), EC 3.6.3.35
   ATP [cytosol] + H2O [cytosol] + Mn2+ [extracellular space] → ADP [cytosol] + H+ [cytosol] + Mn2+ [cytosol] + phosphate [cytosol]
   Genes: SMU94_RS05185 and unknown gene and SMU94_RS05195 and SMU94_RS05190

93. manganese transport in via proton symport (MNt2)
   H+ [extracellular space] + Mn2+ [extracellular space] → H+ [cytosol] + Mn2+ [cytosol]
   Genes: SMU94_RS03095

94. Nicotinic acid transport in via ABC transporter (NACabc)
   ATP [cytosol] + H2O [cytosol] + Nicotinate [extracellular space] → ADP [cytosol] + H+ [cytosol] + Nicotinate [cytosol] + phosphate [cytosol]
   Genes: 857111.3.1489.peg

95. Nicotinamide transport by proton symport reversible (NCAMt2r)
   H+ [cytosol] + Nicotinamide [cytosol] ⇌ H+ [extracellular space] + Nicotinamide [extracellular space]

96. Transport of Ammonium ion (NH4tb), EC 3.2.1.18
   Ammonium [extracellular space] ⇌ Ammonium [cytosol]

97. NMN permease (NMNP)
   NMN [extracellular space] → NMN [cytosol]
   Genes: 857111.3.30_8.peg

98. O2 transport in via diffusion (O2t5i)
   O2 [extracellular space] → O2 [cytosol]

99. Lead (Pb+2) ABC transporter (PBt)
   ATP [cytosol] + H2O [cytosol] + Lead [cytosol] → ADP [cytosol] + H+ [cytosol] + Lead [extracellular space] + phosphate [cytosol]
   Genes: SMU94_RS07085

100. pimelate transport via diffusion, reversible (PIMEtr)
   Pimelate [extracellular space] ⇌ Pimelate [cytosol]

101. phosphate transport via ABC system (PIabc), EC 3.6.3.27
   ATP [cytosol] + H2O [cytosol] + phosphate [extracellular space] → ADP [cytosol] + H+ [cytosol] + 2 phosphate [cytosol]
   Genes: SMU94_RS06330 and (SMU94_RS06320 or SMU94_RS06325) and SMU94_RS06340 and SMU94_RS06335

102. Pantothenate transport via ECF transporter (PNTOabc)
   ATP [cytosol] + H2O [cytosol] + (R)-Pantothenate [extracellular space] → ADP [cytosol] + H+ [cytosol] + phosphate [cytosol] + (R)-Pantothenate [cytosol]

103. L-proline transport via ABC system (PROabc)
   ATP [cytosol] + H2O [cytosol] + L-proline [extracellular space] → ADP [cytosol] + H+ [cytosol] + phosphate [cytosol] + L-proline [cytosol]
   Genes: (SMU94_RS03985 or SMU94_RS07120) or SMU94_RS07125

104. Putrescine-ABC transport (PTRCabc), EC 3.6.3.31
   ATP [cytosol] + H2O [cytosol] + Putrescine [extracellular space] → ADP [cytosol] + H+ [cytosol] + phosphate [cytosol] + Putrescine [cytosol]
   Genes: unknown gene and SMU94_RS08980 and unknown genes and SMU94_RS08970 and SMU94_RS08975 and SMU94_RS08985

105. Pyridoxamine transport via ECF transporter (PYDAMabc)
   ATP [cytosol] + H2O [cytosol] + Pyridoxamine [extracellular space] → ADP [cytosol] + H+ [cytosol] + phosphate [cytosol] + Pyridoxamine [cytosol]

106. Pyridoxine transport via ECF transporter (PYDXNabc)
   ATP [cytosol] + H2O [cytosol] + Pyridoxine [extracellular space] → ADP [cytosol] + H+ [cytosol] + phosphate [cytosol] + Pyridoxine [cytosol]
   Genes: 857111.3.39_17.peg

107. Ubiquinone-8 uptake via ABC transporter (Q8abc)
   ATP [cytosol] + H2O [cytosol] + Ubiquinone-8 [extracellular space] → ADP [cytosol] + H+ [cytosol] + phosphate [cytosol] + Ubiquinone-8 [cytosol]

108. raffinose transport via ABC system (import) (RAFFabc)
   ATP [cytosol] + H2O [cytosol] + Raffinose [extracellular space] → ADP [cytosol] + H+ [cytosol] + phosphate [cytosol] + Raffinose [cytosol]

109. riboflavin transport in via proton symport reversible (RIBFLVt2r)
   H+ [extracellular space] + Riboflavin [extracellular space] ⇌ H+ [cytosol] + Riboflavin [cytosol]
   Genes: SMU94_RS04970

110. Riboflavin Transport (ATP Dependent) (RIBFLVt3)
   ATP [cytosol] + H2O [cytosol] + Riboflavin [extracellular space] → ADP [cytosol] + H+ [cytosol] + phosphate [cytosol] + Riboflavin [cytosol]
   Genes: 857111.3.886.peg

111. salicin transport via PEP:Pyr PTS (SALCpts)
   Phosphoenolpyruvate [cytosol] + Salicin [extracellular space] → Pyruvate [cytosol] + Salicin 6-phosphate [cytosol]
   Genes: unknown gene and SMU94_RS08960 and SMU94_RS04140 and SMU94_RS08960 and SMU94_RS08960

112. D sorbitol transport via PEPPyr PTS (SBTpts)
   Phosphoenolpyruvate [cytosol] + D-glucitol [extracellular space] → Pyruvate [cytosol] + D-Sorbitol 6-phosphate [cytosol]
   Genes: SMU94_RS04140 and SMU94_RS01620 and unknown gene and SMU94_RS01615 and SMU94_RS01625

113. D sorbitol transport in via proton symport (SBTt6)
   H+ [extracellular space] + D-glucitol [extracellular space] ⇌ H+ [cytosol] + D-glucitol [cytosol]

114. L-serine reversible transport via proton symport (SERt2r)
   H+ [extracellular space] + L-serine [extracellular space] ⇌ H+ [cytosol] + L-serine [cytosol]

115. sulfate transport in via proton symport (SO4t2)
   H+ [extracellular space] + sulfate [extracellular space] ⇌ H+ [cytosol] + sulfate [cytosol]

116. spermidine transport via ABC system (SPMDabc), EC 3.6.3.31
   ATP [cytosol] + H2O [cytosol] + Spermidine [extracellular space] → ADP [cytosol] + H+ [cytosol] + phosphate [cytosol] + Spermidine [cytosol]
   Genes: SMU94_RS08985 and SMU94_RS08975 and SMU94_RS08970 and unknown genes and SMU94_RS08980 and unknown gene

117. Succinate transport via diffusion (SUCCt)
   Succinate [cytosol] ⇌ Succinate [extracellular space]

118. sucrose transport via PEP:Pyr PTS (SUCpts), EC 2.7.1.69
   Phosphoenolpyruvate [cytosol] + Sucrose [extracellular space] → Pyruvate [cytosol] + Sucrose 6-phosphate [cytosol]
   Genes: SMU94_RS04140 and SMU94_RS00480 and unknown gene and SMU94_RS00480

119. thiamine transport via ABC system (THMabc)
   ATP [cytosol] + H2O [cytosol] + Thiamin [extracellular space] → ADP [cytosol] + H+ [cytosol] + phosphate [cytosol] + Thiamin [cytosol]
   Genes: 857111.3.1077.peg

120. L-threonine reversible transport via proton symport (THRt2r)
   H+ [extracellular space] + L-threonine [extracellular space] ⇌ H+ [cytosol] + L-threonine [cytosol]

121. trehalose transport via PEP:Pyr PTS (TREpts), EC 2.7.1.69
   Phosphoenolpyruvate [cytosol] + Trehalose [extracellular space] → Pyruvate [cytosol] + alpha,alpha-Trehalose 6-phosphate [cytosol]
   Genes: SMU94_RS04140 and SMU94_RS06080 and unknown gene and SMU94_RS06080

122. uracil transport in via proton symport reversible (URAt2r)
   H+ [extracellular space] + uracil [extracellular space] ⇌ H+ [cytosol] + uracil [cytosol]
   Genes: SMU94_RS01180 or WP_002304898.1

123. L-valine transport via ABC system (VALabc)
   ATP [cytosol] + H2O [cytosol] + L-valine [extracellular space] → ADP [cytosol] + H+ [cytosol] + phosphate [cytosol] + L-valine [cytosol]
   Genes: 857111.3.829_24.peg or 857111.3.830_25.peg or 857111.3.831_26.peg or 857111.3.832_23.peg or 857111.3.833_22.peg

124. D-xylitol transport via ABC system (XYLTabc)
   ATP [cytosol] + H2O [cytosol] + xylitol [extracellular space] → ADP [cytosol] + H+ [cytosol] + phosphate [cytosol] + xylitol [cytosol]

125. zinc transport via ABC system (ZNabc), EC 3.6.3.5
   ATP [cytosol] + H2O [cytosol] + Zinc [extracellular space] → ADP [cytosol] + H+ [cytosol] + phosphate [cytosol] + Zinc [cytosol]
   Genes: (SMU94_RS05585 or SMU94_RS01815) and unknown gene and SMU94_RS01820

126. Major Facilitator(MFS) TCDB:2.A.1.14.6 (r2137)
   Chloride [extracellular space] ⇌ Chloride [cytosol]
   Genes: SMU94_RS03495 or SMU94_RS03490

127. 7-Aminoclonazepam transport, reversible, hypothetical reaction (t7ACZP)
   7-Aminoclonazepam [extracellular space] ⇌ 7-Aminoclonazepam [cytosol]

128. 7-Amino Nitrozepam transport, reversible, hypothetical reaction (tANZP)
   7-Amino Nitrozepam [extracellular space] ⇌ 7-Amino Nitrozepam [cytosol]

129. Chloramphenicol transport, reversible, hypothetical reaction (tCAP)
   Chloramphenicol [extracellular space] ⇌ Chloramphenicol [cytosol]

130. Clonazepam transport, reversible, hypothetical reaction (tCZP)
   Clonazepam [extracellular space] ⇌ Clonazepam [cytosol]

131. Nitrosochloramphenicol transport, reversible, hypothetical reaction (tNCAP)
   Nitrosochloramphenicol [extracellular space] ⇌ Nitrosochloramphenicol [cytosol]

132. Nitrazepam transport, reversible, hypothetical reaction (tNZP)
   Nitrazepam, Benzalin, Neozepam [extracellular space] ⇌ Nitrazepam, Benzalin, Neozepam [cytosol]

133. Copper transport via ABC system (Cuabc), EC 3.6.3.4
   ATP [cytosol] + Cu2+ [extracellular space] + H2O [cytosol] → ADP [cytosol] + Cu2+ [cytosol] + H+ [cytosol] + phosphate [cytosol]
   Genes: SMU94_RS07085 or SMU94_RS05575

134. Copper export via ATPase (Cut1), EC 3.6.3, 3.6.3.4
   ATP [cytosol] + Cu2+ [cytosol] + H2O [cytosol] → ADP [cytosol] + Cu2+ [extracellular space] + H+ [cytosol] + phosphate [cytosol]
   Genes: SMU94_RS05575 or SMU94_RS07085

135. Folate Transport by ABCa11 (FOLABCCte)
   ATP [cytosol] + Folate [cytosol] + H2O [cytosol] → ADP [cytosol] + Folate [extracellular space] + H+ [cytosol] + phosphate [cytosol]
   Genes: 857111.3.1771_25.peg or 857111.3.92_27.peg or 857111.3.93_27.peg

136. Folate transport via ECF transporter (FOLabc)
   ATP [cytosol] + Folate [extracellular space] + H2O [cytosol] → ADP [cytosol] + Folate [cytosol] + H+ [cytosol] + phosphate [cytosol]

137. potassium transport via uniport reversible (facilitated diffusion) (Kt1r)
   potassium [extracellular space] ⇌ potassium [cytosol]

138. potassium proton antiporter irreversible (Kt3)
   H+ [extracellular space] + potassium [cytosol] → H+ [cytosol] + potassium [extracellular space]
   Genes: SMU94_RS04940 or (SMU94_RS04945 or SMU94_RS07480 or SMU94_RS07475)

139. magnesium transport via ABC system (MG2abc), EC 3.6.3.2
   ATP [cytosol] + H2O [cytosol] + magnesium [extracellular space] → ADP [cytosol] + H+ [cytosol] + magnesium [cytosol] + phosphate [cytosol]

140. magnesium transport in/out via permease (no H+) (MGt5)
   magnesium [cytosol] ⇌ magnesium [extracellular space]
   Genes: I6L88_RS00540 [WP_002262667.1] or SMU94_RS00535